l_rhamnosus_GG (BioSystemsUM/lab_models): Membrane Lipid Metabolism
Organism: an organism or community that the file does not name
3 reactions and 3 genes.
The model file names no subsystems; reactions are grouped by the subsystem or pathway that their identifiers have in BiGG, VMH, KEGG or MetaCyc, so a group may be only a fragment of its pathway.

1. Acetyl-CoA carboxylase (ACCOAC), EC 6.4.1.2
   Acetyl-CoA + ATP + Bicarbonate => ADP + H+ + Malonyl CoA + Phosphate  (cytoplasm)
   Genes: LG01391 [LGG_01391]

2. 3-ketoacyl-CoA thiolase (KAT1), EC 2.3.1.9
   2 Acetyl-CoA <=> Acetoacetyl-CoA + CoA  (cytoplasm)
   Genes: LG01839 [LGG_01839]

3. Beta-ketoacyl-ACP synthase (KAS14), EC 2.3.1.-, 2.3.1.179, 2.3.1.180
   Acetyl-ACP + H+ + Malonyl-acyl-carrier protein => Acetoacetyl acyl carrier protein + Acyl carrier Protein + CO2  (cytoplasm)
   Genes: LG02115 [LGG_02115]